RNA degradation - Corynebacterium pseudotuberculosis 267
KEGG pathway cor03018
Organism: Corynebacterium pseudotuberculosis 267 (Prokaryotes > Bacteria > Actinomycetota > Corynebacterium)
Genes are placed on KEGG's reference pathway by orthology. The organism may not use every step.
Class: Genetic Information Processing > Folding, sorting and degradation

[Genes]
rne (Cp267_1650): Ribonuclease E/G family [K08300; EC 3.1.26.12]
eno (Cp267_0747): Enolase [K01689; EC 4.2.1.11]
pnp (Cp267_1324): Polyribonucleotide nucleotidyltransferase [K00962; EC 2.7.7.8]
deaD1 (Cp267_0845): DEAD-box helicase [K05592; EC 5.6.2.7]
rho (Cp267_0871): Transcription termination factor Rho [K03628]
Cp267_1320: Ribonuclease j Rv2752c [K12574; EC 3.1.-.-]
dnaK (Cp267_1970): Chaperone protein DnaK [K04043]
groEL (Cp267_0436): Chaperonin [K04077; EC 5.6.1.7]
groEL1 (Cp267_1877): Chaperonin GroEL [K04077; EC 5.6.1.7]
pvdS (Cp267_0717): Transcriptional regulatory protein PvdS [K22468; EC 2.7.4.34]
Cp267_1874: Polyphosphate kinase 2 [K22468; EC 2.7.4.34]
cca (Cp267_2172): tRNA nucleotidyltransferase [K00974; EC 2.7.7.72, 3.1.3.-, 3.1.4.-]
